draftMeliloti (diCenzo-GC/Tn-Core): Folate biosynthesis
Organism: an organism or community that the file does not name
13 reactions and 13 genes.
The model file names no subsystems; reactions are grouped by the subsystem or pathway that their identifiers have in BiGG, VMH, KEGG or MetaCyc, so a group may be only a fragment of its pathway.

1. chorismate:L-glutamine aminotransferase (rxn01257_c0), EC 2.6.1.85
   L-Glutamine + Chorismate <=> L-Glutamate + ADC  (cytosol)
   Genes: smc02725 or smc02725 or smc04013
   Note: PROTEIN_ASSOCIATION:(smc02725 or smc02725 or smc04013)

2. 7,8-dihydropteroate:L-glutamate ligase (ADP-forming) (rxn01603_c0), EC 6.3.2.12, 6.3.2.17
   Dihydropteroate + ATP + L-Glutamate => H+ + ADP + Phosphate + Dihydrofolate  (cytosol)
   Genes: smc02763 and smc02763
   Note: PROTEIN_ASSOCIATION:(smc02763 and smc02763)

3. Tetrahydrofolate:L-glutamate gamma-ligase (ADP-forming) (rxn00689_c0), EC 6.3.2.17
   ATP + L-Glutamate + Tetrahydrofolate => H+ + ADP + Phosphate + THF-L-glutamate  (cytosol)
   Genes: smc02763 and smc02763
   Note: PROTEIN_ASSOCIATION:(smc02763 and smc02763)

4. 4-amino-4-deoxychorismate pyruvate-lyase (rxn03841_c0), EC 4.1.3.38
   ADC => ABEE + H+ + Pyruvate  (cytosol)
   Genes: smc04014
   Note: PROTEIN_ASSOCIATION:smc04014

5. 2 amino 4 hydroxy 6 hydroxymethyl 7 8 dihydropteridine diphosphate 4 aminobenzoate 2 amino 4 hydroxydihydropteridine 6 methenyltransferase (rxn02201_c0), EC 2.5.1.15
   ABEE + 2-Amino-4-hydroxy-6-hydroxymethyl-7-8-dihydropteridinediphosphate => PPi + H+ + Dihydropteroate  (cytosol)
   Genes: smc00462
   Note: PROTEIN_ASSOCIATION:smc00462

6. 2 amino 4 hydroxy 6 hydroxymethyl 7 8 dihydropteridine 4 aminobenzoate 2 amino 4 hydroxydihydropteridine 6 methenyltransferase (rxn02200_c0), EC 2.5.1.15
   ABEE + 6-hydroxymethyl dihydropterin <=> Dihydropteroate + H2O  (cytosol)
   Genes: smc00462
   Note: PROTEIN_ASSOCIATION:smc00462

7. GTP 8 9 hydrolase (rxn00302_c0), EC 3.5.4.16
   H2O + GTP => Formamidopyrimidine nucleoside triphosphate  (cytosol)
   Genes: smc01005 or (smb21278 or smc01533 or sma1718 or sma1715)
   Note: PROTEIN_ASSOCIATION:(smc01005 or (smb21278 or smc01533 or sma1718 or sma1715))

8. formamidopyrimidine nucleoside triphosphate amidohydrolase (rxn03419_c0), EC 3.5.4.16
   H2O + Formamidopyrimidine nucleoside triphosphate <=> H+ + Formate + 2,5-Diaminopyrimidine nucleoside triphosphate  (cytosol)
   Genes: smc01005 or (smb21278 or smc01533 or sma1718 or sma1715)
   Note: PROTEIN_ASSOCIATION:(smc01005 or (smb21278 or smc01533 or sma1718 or sma1715))

9. 2 5 Diaminopyrimidine nucleoside triphosphate mutase (rxn03421_c0), EC 3.5.4.16
   2,5-Diaminopyrimidine nucleoside triphosphate <=> 2,5-Diamino-6-(5'-triphosphoryl-3',4'-trihydroxy-2'-oxopentyl)- amino-4-oxopyrimidine  (cytosol)
   Genes: smc01005 or (smc01533 or smb21278 or sma1718 or sma1715)
   Note: PROTEIN_ASSOCIATION:(smc01005 or (smc01533 or smb21278 or sma1718 or sma1715))

10. 2 Amino 4 hydroxy 6 erythro 1 2 3 trihydroxypropyl dihydropteridine triphosphate hydrolase (rxn03174_c0), EC 3.5.4.16
   2,5-Diamino-6-(5'-triphosphoryl-3',4'-trihydroxy-2'-oxopentyl)- amino-4-oxopyrimidine => H2O + 7,8-Dihydroneopterin 3'-triphosphate  (cytosol)
   Genes: smc01005 or (smc01533 or smb21278 or sma1715 or sma1718)
   Note: PROTEIN_ASSOCIATION:(smc01005 or (smc01533 or smb21278 or sma1715 or sma1718))

11. 2 Amino 4 hydroxy 6 erythro 1 2 3 trihydroxypropyl dihydropteridine triphosphate phosphohydrolase alkaline optimum (rxn03167_c0), EC 3.1.3.1
   3 H2O + 7,8-Dihydroneopterin 3'-triphosphate => 3 H+ + 3 Phosphate + Dihydroneopterin  (cytosol)
   Genes: smc01907
   Note: PROTEIN_ASSOCIATION:smc01907

12. 2 amino 4 hydroxy 6 D erythro 1 2 3 trihydroxypropyl 7 8 dihydropteridine glycolaldehyde lyase (rxn02504_c0), EC 4.1.2.25
   Dihydroneopterin <=> Glycolaldehyde + 6-hydroxymethyl dihydropterin  (cytosol)
   Genes: smc00463
   Note: PROTEIN_ASSOCIATION:smc00463

13. ATP 2 amino 4 hydroxy 6 hydroxymethyl 7 8 dihydropteridine 6 pyrophosphotransferase (rxn02503_c0), EC 2.7.6.3
   ATP + 6-hydroxymethyl dihydropterin <=> 2-Amino-4-hydroxy-6-hydroxymethyl-7-8-dihydropteridinediphosphate + H+ + AMP  (cytosol)
   Genes: smc00465
   Note: PROTEIN_ASSOCIATION:smc00465